Reactions with no subsystem in Saccharomyces cerevisiae S288C (part 87 of 122)
Subsystem of modelSCE_COL (edkerk/pcSecYeastSpecies), a genome-scale metabolic model of Saccharomyces cerevisiae S288C. It holds 21256 reactions and 874 genes.

reaction | equation | compartment | EC | gene rule | PMID
r_YER026C_peptide_translation | 1110 H2O + 555 ATP + 555 GTP + 19 Ala-tRNA(Ala) + 14 Arg-tRNA(Arg) + 9 Asn-tRNA(Asn) + 18 Asp-tRNA(Asp) + 5 Cys-tRNA(Cys) + 7 Gln-tRNA(Gln) + 11 Glu-tRNA(Glu) + 19 Gly-tRNA(Gly) + 9 His-tRNA(His) + 19 Ile-tRNA(Ile) + 27 Leu-tRNA(Leu) + 9 Lys-tRNA(Lys) + 12 Met-tRNA(Met) + 26 Phe-tRNA(Phe) + 14 Pro-tRNA(Pro) + 21 Ser-tRNA(Ser) + 16 Thr-tRNA(Thr) + 6 Tyr-tRNA(Tyr) + 16 Val-tRNA(Val) -> 1110 H+ + 1110 phosphate + 555 ADP + 555 GDP + 19 tRNA(Ala) + 14 tRNA(Arg) + 9 tRNA(Asn) + 18 tRNA(Asp) + 5 tRNA(Cys) + 7 tRNA(Gln) + 11 tRNA(Glu) + 19 tRNA(Gly) + 9 tRNA(His) + 19 tRNA(Ile) + 27 tRNA(Leu) + 9 tRNA(Lys) + 12 tRNA(Met) + 26 tRNA(Phe) + 14 tRNA(Pro) + 21 tRNA(Ser) + 16 tRNA(Thr) + 6 tRNA(Tyr) + 16 tRNA(Val) + YER026C_peptide | cytoplasm | - | - | -
r_YER037W_peptide_translation | 1290 H2O + 645 ATP + 645 GTP + 11 Ala-tRNA(Ala) + 11 Arg-tRNA(Arg) + 18 Asn-tRNA(Asn) + 26 Asp-tRNA(Asp) + 3 Cys-tRNA(Cys) + 19 Gln-tRNA(Gln) + 25 Glu-tRNA(Glu) + 11 Gly-tRNA(Gly) + 7 His-tRNA(His) + 28 Ile-tRNA(Ile) + 34 Leu-tRNA(Leu) + 29 Lys-tRNA(Lys) + 7 Met-tRNA(Met) + 17 Phe-tRNA(Phe) + 12 Pro-tRNA(Pro) + 22 Ser-tRNA(Ser) + 10 Thr-tRNA(Thr) + 4 Trp-tRNA(Trp) + 15 Tyr-tRNA(Tyr) + 13 Val-tRNA(Val) -> 1290 H+ + 1290 phosphate + 645 ADP + 645 GDP + 11 tRNA(Ala) + 11 tRNA(Arg) + 18 tRNA(Asn) + 26 tRNA(Asp) + 3 tRNA(Cys) + 19 tRNA(Gln) + 25 tRNA(Glu) + 11 tRNA(Gly) + 7 tRNA(His) + 28 tRNA(Ile) + 34 tRNA(Leu) + 29 tRNA(Lys) + 7 tRNA(Met) + 17 tRNA(Phe) + 12 tRNA(Pro) + 22 tRNA(Ser) + 10 tRNA(Thr) + 4 tRNA(Trp) + 15 tRNA(Tyr) + 13 tRNA(Val) + YER037W_peptide | cytoplasm | - | - | -
r_YER042W_peptide_translation | 742 H2O + 371 ATP + 371 GTP + 10 Ala-tRNA(Ala) + 7 Arg-tRNA(Arg) + 7 Asn-tRNA(Asn) + 14 Asp-tRNA(Asp) + 5 Cys-tRNA(Cys) + 6 Gln-tRNA(Gln) + 12 Glu-tRNA(Glu) + 11 Gly-tRNA(Gly) + 5 His-tRNA(His) + 10 Ile-tRNA(Ile) + 13 Leu-tRNA(Leu) + 18 Lys-tRNA(Lys) + 4 Met-tRNA(Met) + 7 Phe-tRNA(Phe) + 9 Pro-tRNA(Pro) + 13 Ser-tRNA(Ser) + 11 Thr-tRNA(Thr) + 3 Trp-tRNA(Trp) + 12 Tyr-tRNA(Tyr) + 8 Val-tRNA(Val) -> 742 H+ + 742 phosphate + 371 ADP + 371 GDP + 10 tRNA(Ala) + 7 tRNA(Arg) + 7 tRNA(Asn) + 14 tRNA(Asp) + 5 tRNA(Cys) + 6 tRNA(Gln) + 12 tRNA(Glu) + 11 tRNA(Gly) + 5 tRNA(His) + 10 tRNA(Ile) + 13 tRNA(Leu) + 18 tRNA(Lys) + 4 tRNA(Met) + 7 tRNA(Phe) + 9 tRNA(Pro) + 13 tRNA(Ser) + 11 tRNA(Thr) + 3 tRNA(Trp) + 12 tRNA(Tyr) + 8 tRNA(Val) + YER042W_peptide | cytoplasm | - | - | -
r_YER043C_peptide_translation | 1802 H2O + 901 ATP + 901 GTP + 45 Ala-tRNA(Ala) + 15 Arg-tRNA(Arg) + 18 Asn-tRNA(Asn) + 23 Asp-tRNA(Asp) + 11 Cys-tRNA(Cys) + 14 Gln-tRNA(Gln) + 32 Glu-tRNA(Glu) + 37 Gly-tRNA(Gly) + 16 His-tRNA(His) + 30 Ile-tRNA(Ile) + 41 Leu-tRNA(Leu) + 29 Lys-tRNA(Lys) + 13 Met-tRNA(Met) + 17 Phe-tRNA(Phe) + 13 Pro-tRNA(Pro) + 22 Ser-tRNA(Ser) + 21 Thr-tRNA(Thr) + 4 Trp-tRNA(Trp) + 12 Tyr-tRNA(Tyr) + 37 Val-tRNA(Val) -> 1802 H+ + 1802 phosphate + 901 ADP + 901 GDP + 45 tRNA(Ala) + 15 tRNA(Arg) + 18 tRNA(Asn) + 23 tRNA(Asp) + 11 tRNA(Cys) + 14 tRNA(Gln) + 32 tRNA(Glu) + 37 tRNA(Gly) + 16 tRNA(His) + 30 tRNA(Ile) + 41 tRNA(Leu) + 29 tRNA(Lys) + 13 tRNA(Met) + 17 tRNA(Phe) + 13 tRNA(Pro) + 22 tRNA(Ser) + 21 tRNA(Thr) + 4 tRNA(Trp) + 12 tRNA(Tyr) + 37 tRNA(Val) + YER043C_peptide | cytoplasm | - | - | -
r_YER052C_peptide_translation | 2114 H2O + 1057 ATP + 1057 GTP + 37 Ala-tRNA(Ala) + 19 Arg-tRNA(Arg) + 26 Asn-tRNA(Asn) + 30 Asp-tRNA(Asp) + 10 Cys-tRNA(Cys) + 18 Gln-tRNA(Gln) + 33 Glu-tRNA(Glu) + 28 Gly-tRNA(Gly) + 12 His-tRNA(His) + 41 Ile-tRNA(Ile) + 49 Leu-tRNA(Leu) + 39 Lys-tRNA(Lys) + 10 Met-tRNA(Met) + 21 Phe-tRNA(Phe) + 23 Pro-tRNA(Pro) + 45 Ser-tRNA(Ser) + 30 Thr-tRNA(Thr) + 2 Trp-tRNA(Trp) + 12 Tyr-tRNA(Tyr) + 43 Val-tRNA(Val) -> 2114 H+ + 2114 phosphate + 1057 ADP + 1057 GDP + 37 tRNA(Ala) + 19 tRNA(Arg) + 26 tRNA(Asn) + 30 tRNA(Asp) + 10 tRNA(Cys) + 18 tRNA(Gln) + 33 tRNA(Glu) + 28 tRNA(Gly) + 12 tRNA(His) + 41 tRNA(Ile) + 49 tRNA(Leu) + 39 tRNA(Lys) + 10 tRNA(Met) + 21 tRNA(Phe) + 23 tRNA(Pro) + 45 tRNA(Ser) + 30 tRNA(Thr) + 2 tRNA(Trp) + 12 tRNA(Tyr) + 43 tRNA(Val) + YER052C_peptide | cytoplasm | - | - | -
r_YER053C_peptide_translation | 1206 H2O + 603 ATP + 603 GTP + 20 Ala-tRNA(Ala) + 7 Arg-tRNA(Arg) + 10 Asn-tRNA(Asn) + 5 Asp-tRNA(Asp) + 8 Cys-tRNA(Cys) + 13 Gln-tRNA(Gln) + 12 Glu-tRNA(Glu) + 26 Gly-tRNA(Gly) + 3 His-tRNA(His) + 20 Ile-tRNA(Ile) + 23 Leu-tRNA(Leu) + 27 Lys-tRNA(Lys) + 13 Met-tRNA(Met) + 15 Phe-tRNA(Phe) + 13 Pro-tRNA(Pro) + 22 Ser-tRNA(Ser) + 19 Thr-tRNA(Thr) + 6 Trp-tRNA(Trp) + 18 Tyr-tRNA(Tyr) + 21 Val-tRNA(Val) -> 1206 H+ + 1206 phosphate + 603 ADP + 603 GDP + 20 tRNA(Ala) + 7 tRNA(Arg) + 10 tRNA(Asn) + 5 tRNA(Asp) + 8 tRNA(Cys) + 13 tRNA(Gln) + 12 tRNA(Glu) + 26 tRNA(Gly) + 3 tRNA(His) + 20 tRNA(Ile) + 23 tRNA(Leu) + 27 tRNA(Lys) + 13 tRNA(Met) + 15 tRNA(Phe) + 13 tRNA(Pro) + 22 tRNA(Ser) + 19 tRNA(Thr) + 6 tRNA(Trp) + 18 tRNA(Tyr) + 21 tRNA(Val) + YER053C_peptide | cytoplasm | - | - | -
r_YER055C_peptide_translation | 1194 H2O + 597 ATP + 597 GTP + 22 Ala-tRNA(Ala) + 14 Arg-tRNA(Arg) + 8 Asn-tRNA(Asn) + 20 Asp-tRNA(Asp) + 5 Cys-tRNA(Cys) + 7 Gln-tRNA(Gln) + 18 Glu-tRNA(Glu) + 20 Gly-tRNA(Gly) + 2 His-tRNA(His) + 23 Ile-tRNA(Ile) + 30 Leu-tRNA(Leu) + 22 Lys-tRNA(Lys) + 7 Met-tRNA(Met) + 10 Phe-tRNA(Phe) + 11 Pro-tRNA(Pro) + 24 Ser-tRNA(Ser) + 19 Thr-tRNA(Thr) + Trp-tRNA(Trp) + 5 Tyr-tRNA(Tyr) + 30 Val-tRNA(Val) -> 1194 H+ + 1194 phosphate + 597 ADP + 597 GDP + 22 tRNA(Ala) + 14 tRNA(Arg) + 8 tRNA(Asn) + 20 tRNA(Asp) + 5 tRNA(Cys) + 7 tRNA(Gln) + 18 tRNA(Glu) + 20 tRNA(Gly) + 2 tRNA(His) + 23 tRNA(Ile) + 30 tRNA(Leu) + 22 tRNA(Lys) + 7 tRNA(Met) + 10 tRNA(Phe) + 11 tRNA(Pro) + 24 tRNA(Ser) + 19 tRNA(Thr) + tRNA(Trp) + 5 tRNA(Tyr) + 30 tRNA(Val) + YER055C_peptide | cytoplasm | - | - | -
r_YER056C_peptide_translation | 2138 H2O + 1069 ATP + 1069 GTP + 58 Ala-tRNA(Ala) + 11 Arg-tRNA(Arg) + 27 Asn-tRNA(Asn) + 15 Asp-tRNA(Asp) + 7 Cys-tRNA(Cys) + 10 Gln-tRNA(Gln) + 24 Glu-tRNA(Glu) + 51 Gly-tRNA(Gly) + 5 His-tRNA(His) + 45 Ile-tRNA(Ile) + 46 Leu-tRNA(Leu) + 18 Lys-tRNA(Lys) + 17 Met-tRNA(Met) + 39 Phe-tRNA(Phe) + 15 Pro-tRNA(Pro) + 41 Ser-tRNA(Ser) + 26 Thr-tRNA(Thr) + 15 Trp-tRNA(Trp) + 25 Tyr-tRNA(Tyr) + 39 Val-tRNA(Val) -> 2138 H+ + 2138 phosphate + 1069 ADP + 1069 GDP + 58 tRNA(Ala) + 11 tRNA(Arg) + 27 tRNA(Asn) + 15 tRNA(Asp) + 7 tRNA(Cys) + 10 tRNA(Gln) + 24 tRNA(Glu) + 51 tRNA(Gly) + 5 tRNA(His) + 45 tRNA(Ile) + 46 tRNA(Leu) + 18 tRNA(Lys) + 17 tRNA(Met) + 39 tRNA(Phe) + 15 tRNA(Pro) + 41 tRNA(Ser) + 26 tRNA(Thr) + 15 tRNA(Trp) + 25 tRNA(Tyr) + 39 tRNA(Val) + YER056C_peptide | cytoplasm | - | - | -
r_YER060W_peptide_translation | 2118 H2O + 1059 ATP + 1059 GTP + 58 Ala-tRNA(Ala) + 15 Arg-tRNA(Arg) + 24 Asn-tRNA(Asn) + 17 Asp-tRNA(Asp) + 8 Cys-tRNA(Cys) + 9 Gln-tRNA(Gln) + 22 Glu-tRNA(Glu) + 46 Gly-tRNA(Gly) + 7 His-tRNA(His) + 43 Ile-tRNA(Ile) + 47 Leu-tRNA(Leu) + 15 Lys-tRNA(Lys) + 15 Met-tRNA(Met) + 37 Phe-tRNA(Phe) + 19 Pro-tRNA(Pro) + 34 Ser-tRNA(Ser) + 30 Thr-tRNA(Thr) + 14 Trp-tRNA(Trp) + 28 Tyr-tRNA(Tyr) + 41 Val-tRNA(Val) -> 2118 H+ + 2118 phosphate + 1059 ADP + 1059 GDP + 58 tRNA(Ala) + 15 tRNA(Arg) + 24 tRNA(Asn) + 17 tRNA(Asp) + 8 tRNA(Cys) + 9 tRNA(Gln) + 22 tRNA(Glu) + 46 tRNA(Gly) + 7 tRNA(His) + 43 tRNA(Ile) + 47 tRNA(Leu) + 15 tRNA(Lys) + 15 tRNA(Met) + 37 tRNA(Phe) + 19 tRNA(Pro) + 34 tRNA(Ser) + 30 tRNA(Thr) + 14 tRNA(Trp) + 28 tRNA(Tyr) + 41 tRNA(Val) + YER060W_peptide | cytoplasm | - | - | -
r_YER060W_A_peptide_translation | 2126 H2O + 1063 ATP + 1063 GTP + 62 Ala-tRNA(Ala) + 13 Arg-tRNA(Arg) + 27 Asn-tRNA(Asn) + 18 Asp-tRNA(Asp) + 9 Cys-tRNA(Cys) + 7 Gln-tRNA(Gln) + 21 Glu-tRNA(Glu) + 54 Gly-tRNA(Gly) + 5 His-tRNA(His) + 42 Ile-tRNA(Ile) + 49 Leu-tRNA(Leu) + 16 Lys-tRNA(Lys) + 16 Met-tRNA(Met) + 35 Phe-tRNA(Phe) + 17 Pro-tRNA(Pro) + 37 Ser-tRNA(Ser) + 23 Thr-tRNA(Thr) + 14 Trp-tRNA(Trp) + 25 Tyr-tRNA(Tyr) + 41 Val-tRNA(Val) -> 2126 H+ + 2126 phosphate + 1063 ADP + 1063 GDP + 62 tRNA(Ala) + 13 tRNA(Arg) + 27 tRNA(Asn) + 18 tRNA(Asp) + 9 tRNA(Cys) + 7 tRNA(Gln) + 21 tRNA(Glu) + 54 tRNA(Gly) + 5 tRNA(His) + 42 tRNA(Ile) + 49 tRNA(Leu) + 16 tRNA(Lys) + 16 tRNA(Met) + 35 tRNA(Phe) + 17 tRNA(Pro) + 37 tRNA(Ser) + 23 tRNA(Thr) + 14 tRNA(Trp) + 25 tRNA(Tyr) + 41 tRNA(Val) + YER060W_A_peptide | cytoplasm | - | - | -
r_YER061C_peptide_translation | 1774 H2O + 887 ATP + 887 GTP + 34 Ala-tRNA(Ala) + 18 Arg-tRNA(Arg) + 35 Asn-tRNA(Asn) + 19 Asp-tRNA(Asp) + 10 Cys-tRNA(Cys) + 8 Gln-tRNA(Gln) + 19 Glu-tRNA(Glu) + 38 Gly-tRNA(Gly) + 11 His-tRNA(His) + 33 Ile-tRNA(Ile) + 49 Leu-tRNA(Leu) + 24 Lys-tRNA(Lys) + 9 Met-tRNA(Met) + 17 Phe-tRNA(Phe) + 18 Pro-tRNA(Pro) + 44 Ser-tRNA(Ser) + 28 Thr-tRNA(Thr) + 2 Trp-tRNA(Trp) + 9 Tyr-tRNA(Tyr) + 18 Val-tRNA(Val) -> 1774 H+ + 1774 phosphate + 887 ADP + 887 GDP + 34 tRNA(Ala) + 18 tRNA(Arg) + 35 tRNA(Asn) + 19 tRNA(Asp) + 10 tRNA(Cys) + 8 tRNA(Gln) + 19 tRNA(Glu) + 38 tRNA(Gly) + 11 tRNA(His) + 33 tRNA(Ile) + 49 tRNA(Leu) + 24 tRNA(Lys) + 9 tRNA(Met) + 17 tRNA(Phe) + 18 tRNA(Pro) + 44 tRNA(Ser) + 28 tRNA(Thr) + 2 tRNA(Trp) + 9 tRNA(Tyr) + 18 tRNA(Val) + YER061C_peptide | cytoplasm | - | - | -
r_YER062C_peptide_translation | 1006 H2O + 503 ATP + 503 GTP + 27 Ala-tRNA(Ala) + 7 Arg-tRNA(Arg) + 10 Asn-tRNA(Asn) + 19 Asp-tRNA(Asp) + 3 Cys-tRNA(Cys) + 5 Gln-tRNA(Gln) + 17 Glu-tRNA(Glu) + 19 Gly-tRNA(Gly) + 5 His-tRNA(His) + 19 Ile-tRNA(Ile) + 16 Leu-tRNA(Leu) + 25 Lys-tRNA(Lys) + 3 Met-tRNA(Met) + 14 Phe-tRNA(Phe) + 14 Pro-tRNA(Pro) + 8 Ser-tRNA(Ser) + 10 Thr-tRNA(Thr) + 5 Trp-tRNA(Trp) + 9 Tyr-tRNA(Tyr) + 16 Val-tRNA(Val) -> 1006 H+ + 1006 phosphate + 503 ADP + 503 GDP + 27 tRNA(Ala) + 7 tRNA(Arg) + 10 tRNA(Asn) + 19 tRNA(Asp) + 3 tRNA(Cys) + 5 tRNA(Gln) + 17 tRNA(Glu) + 19 tRNA(Gly) + 5 tRNA(His) + 19 tRNA(Ile) + 16 tRNA(Leu) + 25 tRNA(Lys) + 3 tRNA(Met) + 14 tRNA(Phe) + 14 tRNA(Pro) + 8 tRNA(Ser) + 10 tRNA(Thr) + 5 tRNA(Trp) + 9 tRNA(Tyr) + 16 tRNA(Val) + YER062C_peptide | cytoplasm | - | - | -
r_YER065C_peptide_translation | 2234 H2O + 1117 ATP + 1117 GTP + 57 Ala-tRNA(Ala) + 26 Arg-tRNA(Arg) + 19 Asn-tRNA(Asn) + 38 Asp-tRNA(Asp) + 6 Cys-tRNA(Cys) + 25 Gln-tRNA(Gln) + 38 Glu-tRNA(Glu) + 36 Gly-tRNA(Gly) + 17 His-tRNA(His) + 31 Ile-tRNA(Ile) + 40 Leu-tRNA(Leu) + 40 Lys-tRNA(Lys) + 18 Met-tRNA(Met) + 24 Phe-tRNA(Phe) + 22 Pro-tRNA(Pro) + 34 Ser-tRNA(Ser) + 30 Thr-tRNA(Thr) + 11 Trp-tRNA(Trp) + 15 Tyr-tRNA(Tyr) + 31 Val-tRNA(Val) -> 2234 H+ + 2234 phosphate + 1117 ADP + 1117 GDP + 57 tRNA(Ala) + 26 tRNA(Arg) + 19 tRNA(Asn) + 38 tRNA(Asp) + 6 tRNA(Cys) + 25 tRNA(Gln) + 38 tRNA(Glu) + 36 tRNA(Gly) + 17 tRNA(His) + 31 tRNA(Ile) + 40 tRNA(Leu) + 40 tRNA(Lys) + 18 tRNA(Met) + 24 tRNA(Phe) + 22 tRNA(Pro) + 34 tRNA(Ser) + 30 tRNA(Thr) + 11 tRNA(Trp) + 15 tRNA(Tyr) + 31 tRNA(Val) + YER065C_peptide | cytoplasm | - | - | -
r_YER069W_peptide_translation | 3458 H2O + 1729 ATP + 1729 GTP + 67 Ala-tRNA(Ala) + 36 Arg-tRNA(Arg) + 48 Asn-tRNA(Asn) + 45 Asp-tRNA(Asp) + 8 Cys-tRNA(Cys) + 28 Gln-tRNA(Gln) + 48 Glu-tRNA(Glu) + 62 Gly-tRNA(Gly) + 15 His-tRNA(His) + 64 Ile-tRNA(Ile) + 79 Leu-tRNA(Leu) + 62 Lys-tRNA(Lys) + 10 Met-tRNA(Met) + 30 Phe-tRNA(Phe) + 34 Pro-tRNA(Pro) + 76 Ser-tRNA(Ser) + 42 Thr-tRNA(Thr) + 8 Trp-tRNA(Trp) + 33 Tyr-tRNA(Tyr) + 69 Val-tRNA(Val) -> 3458 H+ + 3458 phosphate + 1729 ADP + 1729 GDP + 67 tRNA(Ala) + 36 tRNA(Arg) + 48 tRNA(Asn) + 45 tRNA(Asp) + 8 tRNA(Cys) + 28 tRNA(Gln) + 48 tRNA(Glu) + 62 tRNA(Gly) + 15 tRNA(His) + 64 tRNA(Ile) + 79 tRNA(Leu) + 62 tRNA(Lys) + 10 tRNA(Met) + 30 tRNA(Phe) + 34 tRNA(Pro) + 76 tRNA(Ser) + 42 tRNA(Thr) + 8 tRNA(Trp) + 33 tRNA(Tyr) + 69 tRNA(Val) + YER069W_peptide | cytoplasm | - | - | -
r_YER070W_peptide_translation | 3558 H2O + 1779 ATP + 1779 GTP + 77 Ala-tRNA(Ala) + 42 Arg-tRNA(Arg) + 43 Asn-tRNA(Asn) + 50 Asp-tRNA(Asp) + 14 Cys-tRNA(Cys) + 32 Gln-tRNA(Gln) + 58 Glu-tRNA(Glu) + 50 Gly-tRNA(Gly) + 17 His-tRNA(His) + 59 Ile-tRNA(Ile) + 69 Leu-tRNA(Leu) + 53 Lys-tRNA(Lys) + 28 Met-tRNA(Met) + 31 Phe-tRNA(Phe) + 43 Pro-tRNA(Pro) + 64 Ser-tRNA(Ser) + 58 Thr-tRNA(Thr) + 10 Trp-tRNA(Trp) + 43 Tyr-tRNA(Tyr) + 48 Val-tRNA(Val) -> 3558 H+ + 3558 phosphate + 1779 ADP + 1779 GDP + 77 tRNA(Ala) + 42 tRNA(Arg) + 43 tRNA(Asn) + 50 tRNA(Asp) + 14 tRNA(Cys) + 32 tRNA(Gln) + 58 tRNA(Glu) + 50 tRNA(Gly) + 17 tRNA(His) + 59 tRNA(Ile) + 69 tRNA(Leu) + 53 tRNA(Lys) + 28 tRNA(Met) + 31 tRNA(Phe) + 43 tRNA(Pro) + 64 tRNA(Ser) + 58 tRNA(Thr) + 10 tRNA(Trp) + 43 tRNA(Tyr) + 48 tRNA(Val) + YER070W_peptide | cytoplasm | - | - | -
r_YER073W_peptide_translation | 2086 H2O + 1043 ATP + 1043 GTP + 50 Ala-tRNA(Ala) + 20 Arg-tRNA(Arg) + 23 Asn-tRNA(Asn) + 28 Asp-tRNA(Asp) + 6 Cys-tRNA(Cys) + 16 Gln-tRNA(Gln) + 30 Glu-tRNA(Glu) + 42 Gly-tRNA(Gly) + 8 His-tRNA(His) + 33 Ile-tRNA(Ile) + 35 Leu-tRNA(Leu) + 41 Lys-tRNA(Lys) + 9 Met-tRNA(Met) + 24 Phe-tRNA(Phe) + 22 Pro-tRNA(Pro) + 32 Ser-tRNA(Ser) + 33 Thr-tRNA(Thr) + 6 Trp-tRNA(Trp) + 15 Tyr-tRNA(Tyr) + 48 Val-tRNA(Val) -> 2086 H+ + 2086 phosphate + 1043 ADP + 1043 GDP + 50 tRNA(Ala) + 20 tRNA(Arg) + 23 tRNA(Asn) + 28 tRNA(Asp) + 6 tRNA(Cys) + 16 tRNA(Gln) + 30 tRNA(Glu) + 42 tRNA(Gly) + 8 tRNA(His) + 33 tRNA(Ile) + 35 tRNA(Leu) + 41 tRNA(Lys) + 9 tRNA(Met) + 24 tRNA(Phe) + 22 tRNA(Pro) + 32 tRNA(Ser) + 33 tRNA(Thr) + 6 tRNA(Trp) + 15 tRNA(Tyr) + 48 tRNA(Val) + YER073W_peptide | cytoplasm | - | - | -
r_YER081W_peptide_translation | 1882 H2O + 941 ATP + 941 GTP + 36 Ala-tRNA(Ala) + 13 Arg-tRNA(Arg) + 31 Asn-tRNA(Asn) + 20 Asp-tRNA(Asp) + 5 Cys-tRNA(Cys) + 22 Gln-tRNA(Gln) + 29 Glu-tRNA(Glu) + 29 Gly-tRNA(Gly) + 11 His-tRNA(His) + 41 Ile-tRNA(Ile) + 43 Leu-tRNA(Leu) + 23 Lys-tRNA(Lys) + 11 Met-tRNA(Met) + 13 Phe-tRNA(Phe) + 17 Pro-tRNA(Pro) + 44 Ser-tRNA(Ser) + 29 Thr-tRNA(Thr) + 3 Trp-tRNA(Trp) + 14 Tyr-tRNA(Tyr) + 36 Val-tRNA(Val) -> 1882 H+ + 1882 phosphate + 941 ADP + 941 GDP + 36 tRNA(Ala) + 13 tRNA(Arg) + 31 tRNA(Asn) + 20 tRNA(Asp) + 5 tRNA(Cys) + 22 tRNA(Gln) + 29 tRNA(Glu) + 29 tRNA(Gly) + 11 tRNA(His) + 41 tRNA(Ile) + 43 tRNA(Leu) + 23 tRNA(Lys) + 11 tRNA(Met) + 13 tRNA(Phe) + 17 tRNA(Pro) + 44 tRNA(Ser) + 29 tRNA(Thr) + 3 tRNA(Trp) + 14 tRNA(Tyr) + 36 tRNA(Val) + YER081W_peptide | cytoplasm | - | - | -
r_YER086W_peptide_translation | 2310 H2O + 1155 ATP + 1155 GTP + 41 Ala-tRNA(Ala) + 32 Arg-tRNA(Arg) + 26 Asn-tRNA(Asn) + 27 Asp-tRNA(Asp) + 5 Cys-tRNA(Cys) + 23 Gln-tRNA(Gln) + 34 Glu-tRNA(Glu) + 41 Gly-tRNA(Gly) + 18 His-tRNA(His) + 34 Ile-tRNA(Ile) + 55 Leu-tRNA(Leu) + 34 Lys-tRNA(Lys) + 11 Met-tRNA(Met) + 23 Phe-tRNA(Phe) + 27 Pro-tRNA(Pro) + 40 Ser-tRNA(Ser) + 30 Thr-tRNA(Thr) + Trp-tRNA(Trp) + 20 Tyr-tRNA(Tyr) + 55 Val-tRNA(Val) -> 2310 H+ + 2310 phosphate + 1155 ADP + 1155 GDP + 41 tRNA(Ala) + 32 tRNA(Arg) + 26 tRNA(Asn) + 27 tRNA(Asp) + 5 tRNA(Cys) + 23 tRNA(Gln) + 34 tRNA(Glu) + 41 tRNA(Gly) + 18 tRNA(His) + 34 tRNA(Ile) + 55 tRNA(Leu) + 34 tRNA(Lys) + 11 tRNA(Met) + 23 tRNA(Phe) + 27 tRNA(Pro) + 40 tRNA(Ser) + 30 tRNA(Thr) + tRNA(Trp) + 20 tRNA(Tyr) + 55 tRNA(Val) + YER086W_peptide | cytoplasm | - | - | -
r_YER087W_peptide_translation | 2310 H2O + 1155 ATP + 1155 GTP + 24 Ala-tRNA(Ala) + 28 Arg-tRNA(Arg) + 35 Asn-tRNA(Asn) + 41 Asp-tRNA(Asp) + 15 Cys-tRNA(Cys) + 22 Gln-tRNA(Gln) + 37 Glu-tRNA(Glu) + 36 Gly-tRNA(Gly) + 13 His-tRNA(His) + 38 Ile-tRNA(Ile) + 56 Leu-tRNA(Leu) + 50 Lys-tRNA(Lys) + 17 Met-tRNA(Met) + 23 Phe-tRNA(Phe) + 20 Pro-tRNA(Pro) + 45 Ser-tRNA(Ser) + 22 Thr-tRNA(Thr) + 10 Trp-tRNA(Trp) + 18 Tyr-tRNA(Tyr) + 27 Val-tRNA(Val) -> 2310 H+ + 2310 phosphate + 1155 ADP + 1155 GDP + 24 tRNA(Ala) + 28 tRNA(Arg) + 35 tRNA(Asn) + 41 tRNA(Asp) + 15 tRNA(Cys) + 22 tRNA(Gln) + 37 tRNA(Glu) + 36 tRNA(Gly) + 13 tRNA(His) + 38 tRNA(Ile) + 56 tRNA(Leu) + 50 tRNA(Lys) + 17 tRNA(Met) + 23 tRNA(Phe) + 20 tRNA(Pro) + 45 tRNA(Ser) + 22 tRNA(Thr) + 10 tRNA(Trp) + 18 tRNA(Tyr) + 27 tRNA(Val) + YER087W_peptide | cytoplasm | - | - | -
r_YER090W_peptide_translation | 2034 H2O + 1017 ATP + 1017 GTP + 34 Ala-tRNA(Ala) + 25 Arg-tRNA(Arg) + 22 Asn-tRNA(Asn) + 35 Asp-tRNA(Asp) + 6 Cys-tRNA(Cys) + 21 Gln-tRNA(Gln) + 32 Glu-tRNA(Glu) + 29 Gly-tRNA(Gly) + 12 His-tRNA(His) + 40 Ile-tRNA(Ile) + 45 Leu-tRNA(Leu) + 30 Lys-tRNA(Lys) + 12 Met-tRNA(Met) + 15 Phe-tRNA(Phe) + 29 Pro-tRNA(Pro) + 35 Ser-tRNA(Ser) + 31 Thr-tRNA(Thr) + 2 Trp-tRNA(Trp) + 22 Tyr-tRNA(Tyr) + 31 Val-tRNA(Val) -> 2034 H+ + 2034 phosphate + 1017 ADP + 1017 GDP + 34 tRNA(Ala) + 25 tRNA(Arg) + 22 tRNA(Asn) + 35 tRNA(Asp) + 6 tRNA(Cys) + 21 tRNA(Gln) + 32 tRNA(Glu) + 29 tRNA(Gly) + 12 tRNA(His) + 40 tRNA(Ile) + 45 tRNA(Leu) + 30 tRNA(Lys) + 12 tRNA(Met) + 15 tRNA(Phe) + 29 tRNA(Pro) + 35 tRNA(Ser) + 31 tRNA(Thr) + 2 tRNA(Trp) + 22 tRNA(Tyr) + 31 tRNA(Val) + YER090W_peptide | cytoplasm | - | - | -
r_YER091C_peptide_translation | 3074 H2O + 1537 ATP + 1537 GTP + 65 Ala-tRNA(Ala) + 33 Arg-tRNA(Arg) + 34 Asn-tRNA(Asn) + 48 Asp-tRNA(Asp) + 3 Cys-tRNA(Cys) + 30 Gln-tRNA(Gln) + 53 Glu-tRNA(Glu) + 42 Gly-tRNA(Gly) + 12 His-tRNA(His) + 46 Ile-tRNA(Ile) + 69 Leu-tRNA(Leu) + 61 Lys-tRNA(Lys) + 10 Met-tRNA(Met) + 38 Phe-tRNA(Phe) + 38 Pro-tRNA(Pro) + 48 Ser-tRNA(Ser) + 43 Thr-tRNA(Thr) + 9 Trp-tRNA(Trp) + 25 Tyr-tRNA(Tyr) + 61 Val-tRNA(Val) -> 3074 H+ + 3074 phosphate + 1537 ADP + 1537 GDP + 65 tRNA(Ala) + 33 tRNA(Arg) + 34 tRNA(Asn) + 48 tRNA(Asp) + 3 tRNA(Cys) + 30 tRNA(Gln) + 53 tRNA(Glu) + 42 tRNA(Gly) + 12 tRNA(His) + 46 tRNA(Ile) + 69 tRNA(Leu) + 61 tRNA(Lys) + 10 tRNA(Met) + 38 tRNA(Phe) + 38 tRNA(Pro) + 48 tRNA(Ser) + 43 tRNA(Thr) + 9 tRNA(Trp) + 25 tRNA(Tyr) + 61 tRNA(Val) + YER091C_peptide | cytoplasm | - | - | -
r_YER099C_peptide_translation | 1278 H2O + 639 ATP + 639 GTP + 27 Ala-tRNA(Ala) + 15 Arg-tRNA(Arg) + 15 Asn-tRNA(Asn) + 23 Asp-tRNA(Asp) + 6 Cys-tRNA(Cys) + 8 Gln-tRNA(Gln) + 15 Glu-tRNA(Glu) + 19 Gly-tRNA(Gly) + 11 His-tRNA(His) + 29 Ile-tRNA(Ile) + 32 Leu-tRNA(Leu) + 17 Lys-tRNA(Lys) + 8 Met-tRNA(Met) + 8 Phe-tRNA(Phe) + 11 Pro-tRNA(Pro) + 23 Ser-tRNA(Ser) + 19 Thr-tRNA(Thr) + 8 Tyr-tRNA(Tyr) + 25 Val-tRNA(Val) -> 1278 H+ + 1278 phosphate + 639 ADP + 639 GDP + 27 tRNA(Ala) + 15 tRNA(Arg) + 15 tRNA(Asn) + 23 tRNA(Asp) + 6 tRNA(Cys) + 8 tRNA(Gln) + 15 tRNA(Glu) + 19 tRNA(Gly) + 11 tRNA(His) + 29 tRNA(Ile) + 32 tRNA(Leu) + 17 tRNA(Lys) + 8 tRNA(Met) + 8 tRNA(Phe) + 11 tRNA(Pro) + 23 tRNA(Ser) + 19 tRNA(Thr) + 8 tRNA(Tyr) + 25 tRNA(Val) + YER099C_peptide | cytoplasm | - | - | -
r_YER119C_peptide_translation | 1798 H2O + 899 ATP + 899 GTP + 41 Ala-tRNA(Ala) + 16 Arg-tRNA(Arg) + 15 Asn-tRNA(Asn) + 8 Asp-tRNA(Asp) + 10 Cys-tRNA(Cys) + 12 Gln-tRNA(Gln) + 13 Glu-tRNA(Glu) + 25 Gly-tRNA(Gly) + 10 His-tRNA(His) + 52 Ile-tRNA(Ile) + 61 Leu-tRNA(Leu) + 14 Lys-tRNA(Lys) + 15 Met-tRNA(Met) + 21 Phe-tRNA(Phe) + 21 Pro-tRNA(Pro) + 40 Ser-tRNA(Ser) + 22 Thr-tRNA(Thr) + 3 Trp-tRNA(Trp) + 15 Tyr-tRNA(Tyr) + 35 Val-tRNA(Val) -> 1798 H+ + 1798 phosphate + 899 ADP + 899 GDP + 41 tRNA(Ala) + 16 tRNA(Arg) + 15 tRNA(Asn) + 8 tRNA(Asp) + 10 tRNA(Cys) + 12 tRNA(Gln) + 13 tRNA(Glu) + 25 tRNA(Gly) + 10 tRNA(His) + 52 tRNA(Ile) + 61 tRNA(Leu) + 14 tRNA(Lys) + 15 tRNA(Met) + 21 tRNA(Phe) + 21 tRNA(Pro) + 40 tRNA(Ser) + 22 tRNA(Thr) + 3 tRNA(Trp) + 15 tRNA(Tyr) + 35 tRNA(Val) + YER119C_peptide | cytoplasm | - | - | -
r_YER141W_peptide_translation | 1950 H2O + 975 ATP + 975 GTP + 36 Ala-tRNA(Ala) + 27 Arg-tRNA(Arg) + 16 Asn-tRNA(Asn) + 9 Asp-tRNA(Asp) + 3 Cys-tRNA(Cys) + 15 Gln-tRNA(Gln) + 22 Glu-tRNA(Glu) + 31 Gly-tRNA(Gly) + 10 His-tRNA(His) + 30 Ile-tRNA(Ile) + 61 Leu-tRNA(Leu) + 35 Lys-tRNA(Lys) + 17 Met-tRNA(Met) + 23 Phe-tRNA(Phe) + 22 Pro-tRNA(Pro) + 42 Ser-tRNA(Ser) + 30 Thr-tRNA(Thr) + 15 Trp-tRNA(Trp) + 10 Tyr-tRNA(Tyr) + 33 Val-tRNA(Val) -> 1950 H+ + 1950 phosphate + 975 ADP + 975 GDP + 36 tRNA(Ala) + 27 tRNA(Arg) + 16 tRNA(Asn) + 9 tRNA(Asp) + 3 tRNA(Cys) + 15 tRNA(Gln) + 22 tRNA(Glu) + 31 tRNA(Gly) + 10 tRNA(His) + 30 tRNA(Ile) + 61 tRNA(Leu) + 35 tRNA(Lys) + 17 tRNA(Met) + 23 tRNA(Phe) + 22 tRNA(Pro) + 42 tRNA(Ser) + 30 tRNA(Thr) + 15 tRNA(Trp) + 10 tRNA(Tyr) + 33 tRNA(Val) + YER141W_peptide | cytoplasm | - | - | -
r_YER152C_peptide_translation | 1778 H2O + 889 ATP + 889 GTP + 32 Ala-tRNA(Ala) + 24 Arg-tRNA(Arg) + 26 Asn-tRNA(Asn) + 22 Asp-tRNA(Asp) + 6 Cys-tRNA(Cys) + 13 Gln-tRNA(Gln) + 25 Glu-tRNA(Glu) + 31 Gly-tRNA(Gly) + 10 His-tRNA(His) + 34 Ile-tRNA(Ile) + 40 Leu-tRNA(Leu) + 19 Lys-tRNA(Lys) + 14 Met-tRNA(Met) + 20 Phe-tRNA(Phe) + 23 Pro-tRNA(Pro) + 34 Ser-tRNA(Ser) + 33 Thr-tRNA(Thr) + 3 Trp-tRNA(Trp) + 20 Tyr-tRNA(Tyr) + 15 Val-tRNA(Val) -> 1778 H+ + 1778 phosphate + 889 ADP + 889 GDP + 32 tRNA(Ala) + 24 tRNA(Arg) + 26 tRNA(Asn) + 22 tRNA(Asp) + 6 tRNA(Cys) + 13 tRNA(Gln) + 25 tRNA(Glu) + 31 tRNA(Gly) + 10 tRNA(His) + 34 tRNA(Ile) + 40 tRNA(Leu) + 19 tRNA(Lys) + 14 tRNA(Met) + 20 tRNA(Phe) + 23 tRNA(Pro) + 34 tRNA(Ser) + 33 tRNA(Thr) + 3 tRNA(Trp) + 20 tRNA(Tyr) + 15 tRNA(Val) + YER152C_peptide | cytoplasm | - | - | -
r_YER163C_peptide_translation | 934 H2O + 467 ATP + 467 GTP + 16 Ala-tRNA(Ala) + 14 Arg-tRNA(Arg) + 12 Asn-tRNA(Asn) + 9 Asp-tRNA(Asp) + 8 Gln-tRNA(Gln) + 21 Glu-tRNA(Glu) + 15 Gly-tRNA(Gly) + 11 His-tRNA(His) + 16 Ile-tRNA(Ile) + 20 Leu-tRNA(Leu) + 8 Lys-tRNA(Lys) + 4 Met-tRNA(Met) + 4 Phe-tRNA(Phe) + 14 Pro-tRNA(Pro) + 12 Ser-tRNA(Ser) + 16 Thr-tRNA(Thr) + 2 Trp-tRNA(Trp) + 14 Tyr-tRNA(Tyr) + 17 Val-tRNA(Val) -> 934 H+ + 934 phosphate + 467 ADP + 467 GDP + 16 tRNA(Ala) + 14 tRNA(Arg) + 12 tRNA(Asn) + 9 tRNA(Asp) + 8 tRNA(Gln) + 21 tRNA(Glu) + 15 tRNA(Gly) + 11 tRNA(His) + 16 tRNA(Ile) + 20 tRNA(Leu) + 8 tRNA(Lys) + 4 tRNA(Met) + 4 tRNA(Phe) + 14 tRNA(Pro) + 12 tRNA(Ser) + 16 tRNA(Thr) + 2 tRNA(Trp) + 14 tRNA(Tyr) + 17 tRNA(Val) + YER163C_peptide | cytoplasm | - | - | -
r_YER170W_peptide_translation | 906 H2O + 453 ATP + 453 GTP + 12 Ala-tRNA(Ala) + 13 Arg-tRNA(Arg) + 6 Asn-tRNA(Asn) + 14 Asp-tRNA(Asp) + 9 Gln-tRNA(Gln) + 14 Glu-tRNA(Glu) + 15 Gly-tRNA(Gly) + 3 His-tRNA(His) + 14 Ile-tRNA(Ile) + 34 Leu-tRNA(Leu) + 18 Lys-tRNA(Lys) + 3 Met-tRNA(Met) + 5 Phe-tRNA(Phe) + 13 Pro-tRNA(Pro) + 17 Ser-tRNA(Ser) + 17 Thr-tRNA(Thr) + 2 Trp-tRNA(Trp) + 8 Tyr-tRNA(Tyr) + 9 Val-tRNA(Val) -> 906 H+ + 906 phosphate + 453 ADP + 453 GDP + 12 tRNA(Ala) + 13 tRNA(Arg) + 6 tRNA(Asn) + 14 tRNA(Asp) + 9 tRNA(Gln) + 14 tRNA(Glu) + 15 tRNA(Gly) + 3 tRNA(His) + 14 tRNA(Ile) + 34 tRNA(Leu) + 18 tRNA(Lys) + 3 tRNA(Met) + 5 tRNA(Phe) + 13 tRNA(Pro) + 17 tRNA(Ser) + 17 tRNA(Thr) + 2 tRNA(Trp) + 8 tRNA(Tyr) + 9 tRNA(Val) + YER170W_peptide | cytoplasm | - | - | -
r_YER174C_peptide_translation | 982 H2O + 491 ATP + 491 GTP + 18 Ala-tRNA(Ala) + 8 Arg-tRNA(Arg) + 9 Asn-tRNA(Asn) + 16 Asp-tRNA(Asp) + 2 Cys-tRNA(Cys) + 15 Gln-tRNA(Gln) + 26 Glu-tRNA(Glu) + 10 Gly-tRNA(Gly) + 3 His-tRNA(His) + 17 Ile-tRNA(Ile) + 19 Leu-tRNA(Leu) + 16 Lys-tRNA(Lys) + 5 Met-tRNA(Met) + 16 Phe-tRNA(Phe) + 11 Pro-tRNA(Pro) + 22 Ser-tRNA(Ser) + 10 Thr-tRNA(Thr) + 2 Trp-tRNA(Trp) + 4 Tyr-tRNA(Tyr) + 16 Val-tRNA(Val) -> 982 H+ + 982 phosphate + 491 ADP + 491 GDP + 18 tRNA(Ala) + 8 tRNA(Arg) + 9 tRNA(Asn) + 16 tRNA(Asp) + 2 tRNA(Cys) + 15 tRNA(Gln) + 26 tRNA(Glu) + 10 tRNA(Gly) + 3 tRNA(His) + 17 tRNA(Ile) + 19 tRNA(Leu) + 16 tRNA(Lys) + 5 tRNA(Met) + 16 tRNA(Phe) + 11 tRNA(Pro) + 22 tRNA(Ser) + 10 tRNA(Thr) + 2 tRNA(Trp) + 4 tRNA(Tyr) + 16 tRNA(Val) + YER174C_peptide | cytoplasm | - | - | -
r_YER175C_peptide_translation | 1202 H2O + 601 ATP + 601 GTP + 16 Ala-tRNA(Ala) + 15 Arg-tRNA(Arg) + 7 Asn-tRNA(Asn) + 28 Asp-tRNA(Asp) + 3 Cys-tRNA(Cys) + 12 Gln-tRNA(Gln) + 19 Glu-tRNA(Glu) + 14 Gly-tRNA(Gly) + 7 His-tRNA(His) + 16 Ile-tRNA(Ile) + 20 Leu-tRNA(Leu) + 27 Lys-tRNA(Lys) + 8 Met-tRNA(Met) + 17 Phe-tRNA(Phe) + 15 Pro-tRNA(Pro) + 24 Ser-tRNA(Ser) + 14 Thr-tRNA(Thr) + 7 Trp-tRNA(Trp) + 14 Tyr-tRNA(Tyr) + 17 Val-tRNA(Val) -> 1202 H+ + 1202 phosphate + 601 ADP + 601 GDP + 16 tRNA(Ala) + 15 tRNA(Arg) + 7 tRNA(Asn) + 28 tRNA(Asp) + 3 tRNA(Cys) + 12 tRNA(Gln) + 19 tRNA(Glu) + 14 tRNA(Gly) + 7 tRNA(His) + 16 tRNA(Ile) + 20 tRNA(Leu) + 27 tRNA(Lys) + 8 tRNA(Met) + 17 tRNA(Phe) + 15 tRNA(Pro) + 24 tRNA(Ser) + 14 tRNA(Thr) + 7 tRNA(Trp) + 14 tRNA(Tyr) + 17 tRNA(Val) + YER175C_peptide | cytoplasm | - | - | -
r_YER178W_peptide_translation | 1686 H2O + 843 ATP + 843 GTP + 40 Ala-tRNA(Ala) + 22 Arg-tRNA(Arg) + 10 Asn-tRNA(Asn) + 22 Asp-tRNA(Asp) + 7 Cys-tRNA(Cys) + 14 Gln-tRNA(Gln) + 26 Glu-tRNA(Glu) + 39 Gly-tRNA(Gly) + 8 His-tRNA(His) + 20 Ile-tRNA(Ile) + 33 Leu-tRNA(Leu) + 29 Lys-tRNA(Lys) + 18 Met-tRNA(Met) + 16 Phe-tRNA(Phe) + 18 Pro-tRNA(Pro) + 28 Ser-tRNA(Ser) + 24 Thr-tRNA(Thr) + 3 Trp-tRNA(Trp) + 21 Tyr-tRNA(Tyr) + 23 Val-tRNA(Val) -> 1686 H+ + 1686 phosphate + 843 ADP + 843 GDP + 40 tRNA(Ala) + 22 tRNA(Arg) + 10 tRNA(Asn) + 22 tRNA(Asp) + 7 tRNA(Cys) + 14 tRNA(Gln) + 26 tRNA(Glu) + 39 tRNA(Gly) + 8 tRNA(His) + 20 tRNA(Ile) + 33 tRNA(Leu) + 29 tRNA(Lys) + 18 tRNA(Met) + 16 tRNA(Phe) + 18 tRNA(Pro) + 28 tRNA(Ser) + 24 tRNA(Thr) + 3 tRNA(Trp) + 21 tRNA(Tyr) + 23 tRNA(Val) + YER178W_peptide | cytoplasm | - | - | -
r_YER183C_peptide_translation | 850 H2O + 425 ATP + 425 GTP + 12 Ala-tRNA(Ala) + 12 Arg-tRNA(Arg) + 3 Asn-tRNA(Asn) + 14 Asp-tRNA(Asp) + 5 Cys-tRNA(Cys) + 11 Gln-tRNA(Gln) + 13 Glu-tRNA(Glu) + 13 Gly-tRNA(Gly) + 12 His-tRNA(His) + 16 Ile-tRNA(Ile) + 19 Leu-tRNA(Leu) + 13 Lys-tRNA(Lys) + 9 Met-tRNA(Met) + 8 Phe-tRNA(Phe) + 10 Pro-tRNA(Pro) + 14 Ser-tRNA(Ser) + 7 Thr-tRNA(Thr) + Trp-tRNA(Trp) + 7 Tyr-tRNA(Tyr) + 13 Val-tRNA(Val) -> 850 H+ + 850 phosphate + 425 ADP + 425 GDP + 12 tRNA(Ala) + 12 tRNA(Arg) + 3 tRNA(Asn) + 14 tRNA(Asp) + 5 tRNA(Cys) + 11 tRNA(Gln) + 13 tRNA(Glu) + 13 tRNA(Gly) + 12 tRNA(His) + 16 tRNA(Ile) + 19 tRNA(Leu) + 13 tRNA(Lys) + 9 tRNA(Met) + 8 tRNA(Phe) + 10 tRNA(Pro) + 14 tRNA(Ser) + 7 tRNA(Thr) + tRNA(Trp) + 7 tRNA(Tyr) + 13 tRNA(Val) + YER183C_peptide | cytoplasm | - | - | -
r_YFL001W_peptide_translation | 1774 H2O + 887 ATP + 887 GTP + 25 Ala-tRNA(Ala) + 25 Arg-tRNA(Arg) + 30 Asn-tRNA(Asn) + 23 Asp-tRNA(Asp) + 9 Cys-tRNA(Cys) + 13 Gln-tRNA(Gln) + 28 Glu-tRNA(Glu) + 16 Gly-tRNA(Gly) + 8 His-tRNA(His) + 28 Ile-tRNA(Ile) + 36 Leu-tRNA(Leu) + 44 Lys-tRNA(Lys) + 12 Met-tRNA(Met) + 22 Phe-tRNA(Phe) + 20 Pro-tRNA(Pro) + 28 Ser-tRNA(Ser) + 25 Thr-tRNA(Thr) + 4 Trp-tRNA(Trp) + 16 Tyr-tRNA(Tyr) + 31 Val-tRNA(Val) -> 1774 H+ + 1774 phosphate + 887 ADP + 887 GDP + 25 tRNA(Ala) + 25 tRNA(Arg) + 30 tRNA(Asn) + 23 tRNA(Asp) + 9 tRNA(Cys) + 13 tRNA(Gln) + 28 tRNA(Glu) + 16 tRNA(Gly) + 8 tRNA(His) + 28 tRNA(Ile) + 36 tRNA(Leu) + 44 tRNA(Lys) + 12 tRNA(Met) + 22 tRNA(Phe) + 20 tRNA(Pro) + 28 tRNA(Ser) + 25 tRNA(Thr) + 4 tRNA(Trp) + 16 tRNA(Tyr) + 31 tRNA(Val) + YFL001W_peptide | cytoplasm | - | - | -
r_YFL011W_peptide_translation | 2190 H2O + 1095 ATP + 1095 GTP + 32 Ala-tRNA(Ala) + 25 Arg-tRNA(Arg) + 15 Asn-tRNA(Asn) + 14 Asp-tRNA(Asp) + 12 Cys-tRNA(Cys) + 15 Gln-tRNA(Gln) + 21 Glu-tRNA(Glu) + 53 Gly-tRNA(Gly) + 2 His-tRNA(His) + 50 Ile-tRNA(Ile) + 41 Leu-tRNA(Leu) + 23 Lys-tRNA(Lys) + 19 Met-tRNA(Met) + 41 Phe-tRNA(Phe) + 20 Pro-tRNA(Pro) + 45 Ser-tRNA(Ser) + 35 Thr-tRNA(Thr) + 13 Trp-tRNA(Trp) + 23 Tyr-tRNA(Tyr) + 48 Val-tRNA(Val) -> 2190 H+ + 2190 phosphate + 1095 ADP + 1095 GDP + 32 tRNA(Ala) + 25 tRNA(Arg) + 15 tRNA(Asn) + 14 tRNA(Asp) + 12 tRNA(Cys) + 15 tRNA(Gln) + 21 tRNA(Glu) + 53 tRNA(Gly) + 2 tRNA(His) + 50 tRNA(Ile) + 41 tRNA(Leu) + 23 tRNA(Lys) + 19 tRNA(Met) + 41 tRNA(Phe) + 20 tRNA(Pro) + 45 tRNA(Ser) + 35 tRNA(Thr) + 13 tRNA(Trp) + 23 tRNA(Tyr) + 48 tRNA(Val) + YFL011W_peptide | cytoplasm | - | - | -
r_YFL017C_peptide_translation | 642 H2O + 321 ATP + 321 GTP + 5 Ala-tRNA(Ala) + 5 Arg-tRNA(Arg) + 8 Asn-tRNA(Asn) + 10 Asp-tRNA(Asp) + 4 Cys-tRNA(Cys) + 6 Gln-tRNA(Gln) + 14 Glu-tRNA(Glu) + 13 Gly-tRNA(Gly) + 2 His-tRNA(His) + 17 Ile-tRNA(Ile) + 12 Leu-tRNA(Leu) + 14 Lys-tRNA(Lys) + 6 Met-tRNA(Met) + 5 Phe-tRNA(Phe) + 3 Pro-tRNA(Pro) + 5 Ser-tRNA(Ser) + 11 Thr-tRNA(Thr) + 2 Trp-tRNA(Trp) + 7 Tyr-tRNA(Tyr) + 11 Val-tRNA(Val) -> 642 H+ + 642 phosphate + 321 ADP + 321 GDP + 5 tRNA(Ala) + 5 tRNA(Arg) + 8 tRNA(Asn) + 10 tRNA(Asp) + 4 tRNA(Cys) + 6 tRNA(Gln) + 14 tRNA(Glu) + 13 tRNA(Gly) + 2 tRNA(His) + 17 tRNA(Ile) + 12 tRNA(Leu) + 14 tRNA(Lys) + 6 tRNA(Met) + 5 tRNA(Phe) + 3 tRNA(Pro) + 5 tRNA(Ser) + 11 tRNA(Thr) + 2 tRNA(Trp) + 7 tRNA(Tyr) + 11 tRNA(Val) + YFL017C_peptide | cytoplasm | - | - | -
r_YFL018C_peptide_translation | 2002 H2O + 1001 ATP + 1001 GTP + 45 Ala-tRNA(Ala) + 17 Arg-tRNA(Arg) + 25 Asn-tRNA(Asn) + 24 Asp-tRNA(Asp) + 5 Cys-tRNA(Cys) + 13 Gln-tRNA(Gln) + 38 Glu-tRNA(Glu) + 48 Gly-tRNA(Gly) + 14 His-tRNA(His) + 40 Ile-tRNA(Ile) + 37 Leu-tRNA(Leu) + 47 Lys-tRNA(Lys) + 10 Met-tRNA(Met) + 17 Phe-tRNA(Phe) + 15 Pro-tRNA(Pro) + 24 Ser-tRNA(Ser) + 27 Thr-tRNA(Thr) + Trp-tRNA(Trp) + 10 Tyr-tRNA(Tyr) + 43 Val-tRNA(Val) -> 2002 H+ + 2002 phosphate + 1001 ADP + 1001 GDP + 45 tRNA(Ala) + 17 tRNA(Arg) + 25 tRNA(Asn) + 24 tRNA(Asp) + 5 tRNA(Cys) + 13 tRNA(Gln) + 38 tRNA(Glu) + 48 tRNA(Gly) + 14 tRNA(His) + 40 tRNA(Ile) + 37 tRNA(Leu) + 47 tRNA(Lys) + 10 tRNA(Met) + 17 tRNA(Phe) + 15 tRNA(Pro) + 24 tRNA(Ser) + 27 tRNA(Thr) + tRNA(Trp) + 10 tRNA(Tyr) + 43 tRNA(Val) + YFL018C_peptide | cytoplasm | - | - | -
r_YFL022C_peptide_translation | 2018 H2O + 1009 ATP + 1009 GTP + 27 Ala-tRNA(Ala) + 19 Arg-tRNA(Arg) + 26 Asn-tRNA(Asn) + 35 Asp-tRNA(Asp) + Cys-tRNA(Cys) + 25 Gln-tRNA(Gln) + 38 Glu-tRNA(Glu) + 28 Gly-tRNA(Gly) + 12 His-tRNA(His) + 27 Ile-tRNA(Ile) + 58 Leu-tRNA(Leu) + 41 Lys-tRNA(Lys) + 15 Met-tRNA(Met) + 26 Phe-tRNA(Phe) + 20 Pro-tRNA(Pro) + 31 Ser-tRNA(Ser) + 30 Thr-tRNA(Thr) + 6 Trp-tRNA(Trp) + 15 Tyr-tRNA(Tyr) + 24 Val-tRNA(Val) -> 2018 H+ + 2018 phosphate + 1009 ADP + 1009 GDP + 27 tRNA(Ala) + 19 tRNA(Arg) + 26 tRNA(Asn) + 35 tRNA(Asp) + tRNA(Cys) + 25 tRNA(Gln) + 38 tRNA(Glu) + 28 tRNA(Gly) + 12 tRNA(His) + 27 tRNA(Ile) + 58 tRNA(Leu) + 41 tRNA(Lys) + 15 tRNA(Met) + 26 tRNA(Phe) + 20 tRNA(Pro) + 31 tRNA(Ser) + 30 tRNA(Thr) + 6 tRNA(Trp) + 15 tRNA(Tyr) + 24 tRNA(Val) + YFL022C_peptide | cytoplasm | - | - | -
r_YFL030W_peptide_translation | 1546 H2O + 773 ATP + 773 GTP + 33 Ala-tRNA(Ala) + 13 Arg-tRNA(Arg) + 14 Asn-tRNA(Asn) + 21 Asp-tRNA(Asp) + 6 Cys-tRNA(Cys) + 11 Gln-tRNA(Gln) + 15 Glu-tRNA(Glu) + 27 Gly-tRNA(Gly) + 10 His-tRNA(His) + 23 Ile-tRNA(Ile) + 37 Leu-tRNA(Leu) + 25 Lys-tRNA(Lys) + 8 Met-tRNA(Met) + 19 Phe-tRNA(Phe) + 18 Pro-tRNA(Pro) + 38 Ser-tRNA(Ser) + 20 Thr-tRNA(Thr) + 5 Trp-tRNA(Trp) + 10 Tyr-tRNA(Tyr) + 33 Val-tRNA(Val) -> 1546 H+ + 1546 phosphate + 773 ADP + 773 GDP + 33 tRNA(Ala) + 13 tRNA(Arg) + 14 tRNA(Asn) + 21 tRNA(Asp) + 6 tRNA(Cys) + 11 tRNA(Gln) + 15 tRNA(Glu) + 27 tRNA(Gly) + 10 tRNA(His) + 23 tRNA(Ile) + 37 tRNA(Leu) + 25 tRNA(Lys) + 8 tRNA(Met) + 19 tRNA(Phe) + 18 tRNA(Pro) + 38 tRNA(Ser) + 20 tRNA(Thr) + 5 tRNA(Trp) + 10 tRNA(Tyr) + 33 tRNA(Val) + YFL030W_peptide | cytoplasm | - | - | -
r_YFL045C_peptide_translation | 1022 H2O + 511 ATP + 511 GTP + 11 Ala-tRNA(Ala) + 13 Arg-tRNA(Arg) + 11 Asn-tRNA(Asn) + 16 Asp-tRNA(Asp) + 3 Cys-tRNA(Cys) + 7 Gln-tRNA(Gln) + 25 Glu-tRNA(Glu) + 20 Gly-tRNA(Gly) + 4 His-tRNA(His) + 14 Ile-tRNA(Ile) + 25 Leu-tRNA(Leu) + 19 Lys-tRNA(Lys) + 4 Met-tRNA(Met) + 20 Phe-tRNA(Phe) + 8 Pro-tRNA(Pro) + 15 Ser-tRNA(Ser) + 14 Thr-tRNA(Thr) + 2 Trp-tRNA(Trp) + 9 Tyr-tRNA(Tyr) + 15 Val-tRNA(Val) -> 1022 H+ + 1022 phosphate + 511 ADP + 511 GDP + 11 tRNA(Ala) + 13 tRNA(Arg) + 11 tRNA(Asn) + 16 tRNA(Asp) + 3 tRNA(Cys) + 7 tRNA(Gln) + 25 tRNA(Glu) + 20 tRNA(Gly) + 4 tRNA(His) + 14 tRNA(Ile) + 25 tRNA(Leu) + 19 tRNA(Lys) + 4 tRNA(Met) + 20 tRNA(Phe) + 8 tRNA(Pro) + 15 tRNA(Ser) + 14 tRNA(Thr) + 2 tRNA(Trp) + 9 tRNA(Tyr) + 15 tRNA(Val) + YFL045C_peptide | cytoplasm | - | - | -
r_YFL053W_peptide_translation | 2370 H2O + 1185 ATP + 1185 GTP + 73 Ala-tRNA(Ala) + 18 Arg-tRNA(Arg) + 18 Asn-tRNA(Asn) + 33 Asp-tRNA(Asp) + 2 Cys-tRNA(Cys) + 11 Gln-tRNA(Gln) + 38 Glu-tRNA(Glu) + 66 Gly-tRNA(Gly) + 12 His-tRNA(His) + 32 Ile-tRNA(Ile) + 55 Leu-tRNA(Leu) + 41 Lys-tRNA(Lys) + 13 Met-tRNA(Met) + 13 Phe-tRNA(Phe) + 25 Pro-tRNA(Pro) + 41 Ser-tRNA(Ser) + 32 Thr-tRNA(Thr) + 3 Trp-tRNA(Trp) + 22 Tyr-tRNA(Tyr) + 44 Val-tRNA(Val) -> 2370 H+ + 2370 phosphate + 1185 ADP + 1185 GDP + 73 tRNA(Ala) + 18 tRNA(Arg) + 18 tRNA(Asn) + 33 tRNA(Asp) + 2 tRNA(Cys) + 11 tRNA(Gln) + 38 tRNA(Glu) + 66 tRNA(Gly) + 12 tRNA(His) + 32 tRNA(Ile) + 55 tRNA(Leu) + 41 tRNA(Lys) + 13 tRNA(Met) + 13 tRNA(Phe) + 25 tRNA(Pro) + 41 tRNA(Ser) + 32 tRNA(Thr) + 3 tRNA(Trp) + 22 tRNA(Tyr) + 44 tRNA(Val) + YFL053W_peptide | cytoplasm | - | - | -
r_YFL054C_peptide_translation | 2590 H2O + 1295 ATP + 1295 GTP + 48 Ala-tRNA(Ala) + 33 Arg-tRNA(Arg) + 38 Asn-tRNA(Asn) + 29 Asp-tRNA(Asp) + 4 Cys-tRNA(Cys) + 16 Gln-tRNA(Gln) + 36 Glu-tRNA(Glu) + 64 Gly-tRNA(Gly) + 11 His-tRNA(His) + 36 Ile-tRNA(Ile) + 46 Leu-tRNA(Leu) + 36 Lys-tRNA(Lys) + 17 Met-tRNA(Met) + 26 Phe-tRNA(Phe) + 35 Pro-tRNA(Pro) + 65 Ser-tRNA(Ser) + 41 Thr-tRNA(Thr) + 13 Trp-tRNA(Trp) + 20 Tyr-tRNA(Tyr) + 33 Val-tRNA(Val) -> 2590 H+ + 2590 phosphate + 1295 ADP + 1295 GDP + 48 tRNA(Ala) + 33 tRNA(Arg) + 38 tRNA(Asn) + 29 tRNA(Asp) + 4 tRNA(Cys) + 16 tRNA(Gln) + 36 tRNA(Glu) + 64 tRNA(Gly) + 11 tRNA(His) + 36 tRNA(Ile) + 46 tRNA(Leu) + 36 tRNA(Lys) + 17 tRNA(Met) + 26 tRNA(Phe) + 35 tRNA(Pro) + 65 tRNA(Ser) + 41 tRNA(Thr) + 13 tRNA(Trp) + 20 tRNA(Tyr) + 33 tRNA(Val) + YFL054C_peptide | cytoplasm | - | - | -
r_YFL055W_peptide_translation | 2238 H2O + 1119 ATP + 1119 GTP + 56 Ala-tRNA(Ala) + 22 Arg-tRNA(Arg) + 22 Asn-tRNA(Asn) + 20 Asp-tRNA(Asp) + 5 Cys-tRNA(Cys) + 8 Gln-tRNA(Gln) + 21 Glu-tRNA(Glu) + 49 Gly-tRNA(Gly) + 9 His-tRNA(His) + 50 Ile-tRNA(Ile) + 59 Leu-tRNA(Leu) + 19 Lys-tRNA(Lys) + 7 Met-tRNA(Met) + 35 Phe-tRNA(Phe) + 24 Pro-tRNA(Pro) + 42 Ser-tRNA(Ser) + 25 Thr-tRNA(Thr) + 12 Trp-tRNA(Trp) + 27 Tyr-tRNA(Tyr) + 47 Val-tRNA(Val) -> 2238 H+ + 2238 phosphate + 1119 ADP + 1119 GDP + 56 tRNA(Ala) + 22 tRNA(Arg) + 22 tRNA(Asn) + 20 tRNA(Asp) + 5 tRNA(Cys) + 8 tRNA(Gln) + 21 tRNA(Glu) + 49 tRNA(Gly) + 9 tRNA(His) + 50 tRNA(Ile) + 59 tRNA(Leu) + 19 tRNA(Lys) + 7 tRNA(Met) + 35 tRNA(Phe) + 24 tRNA(Pro) + 42 tRNA(Ser) + 25 tRNA(Thr) + 12 tRNA(Trp) + 27 tRNA(Tyr) + 47 tRNA(Val) + YFL055W_peptide | cytoplasm | - | - | -
r_YFL058W_peptide_translation | 1366 H2O + 683 ATP + 683 GTP + 24 Ala-tRNA(Ala) + 11 Arg-tRNA(Arg) + 10 Asn-tRNA(Asn) + 19 Asp-tRNA(Asp) + 10 Cys-tRNA(Cys) + 14 Gln-tRNA(Gln) + 23 Glu-tRNA(Glu) + 23 Gly-tRNA(Gly) + 5 His-tRNA(His) + 21 Ile-tRNA(Ile) + 33 Leu-tRNA(Leu) + 34 Lys-tRNA(Lys) + 10 Met-tRNA(Met) + 13 Phe-tRNA(Phe) + 18 Pro-tRNA(Pro) + 15 Ser-tRNA(Ser) + 17 Thr-tRNA(Thr) + 4 Trp-tRNA(Trp) + 20 Tyr-tRNA(Tyr) + 17 Val-tRNA(Val) -> 1366 H+ + 1366 phosphate + 683 ADP + 683 GDP + 24 tRNA(Ala) + 11 tRNA(Arg) + 10 tRNA(Asn) + 19 tRNA(Asp) + 10 tRNA(Cys) + 14 tRNA(Gln) + 23 tRNA(Glu) + 23 tRNA(Gly) + 5 tRNA(His) + 21 tRNA(Ile) + 33 tRNA(Leu) + 34 tRNA(Lys) + 10 tRNA(Met) + 13 tRNA(Phe) + 18 tRNA(Pro) + 15 tRNA(Ser) + 17 tRNA(Thr) + 4 tRNA(Trp) + 20 tRNA(Tyr) + 17 tRNA(Val) + YFL058W_peptide | cytoplasm | - | - | -
r_YFL059W_peptide_translation | 1198 H2O + 599 ATP + 599 GTP + 34 Ala-tRNA(Ala) + 11 Arg-tRNA(Arg) + 7 Asn-tRNA(Asn) + 15 Asp-tRNA(Asp) + 5 Cys-tRNA(Cys) + 10 Gln-tRNA(Gln) + 26 Glu-tRNA(Glu) + 26 Gly-tRNA(Gly) + 6 His-tRNA(His) + 22 Ile-tRNA(Ile) + 23 Leu-tRNA(Leu) + 22 Lys-tRNA(Lys) + 13 Met-tRNA(Met) + 8 Phe-tRNA(Phe) + 11 Pro-tRNA(Pro) + 16 Ser-tRNA(Ser) + 14 Thr-tRNA(Thr) + 2 Trp-tRNA(Trp) + 3 Tyr-tRNA(Tyr) + 25 Val-tRNA(Val) -> 1198 H+ + 1198 phosphate + 599 ADP + 599 GDP + 34 tRNA(Ala) + 11 tRNA(Arg) + 7 tRNA(Asn) + 15 tRNA(Asp) + 5 tRNA(Cys) + 10 tRNA(Gln) + 26 tRNA(Glu) + 26 tRNA(Gly) + 6 tRNA(His) + 22 tRNA(Ile) + 23 tRNA(Leu) + 22 tRNA(Lys) + 13 tRNA(Met) + 8 tRNA(Phe) + 11 tRNA(Pro) + 16 tRNA(Ser) + 14 tRNA(Thr) + 2 tRNA(Trp) + 3 tRNA(Tyr) + 25 tRNA(Val) + YFL059W_peptide | cytoplasm | - | - | -
r_YFL060C_peptide_translation | 894 H2O + 447 ATP + 447 GTP + 17 Ala-tRNA(Ala) + 9 Arg-tRNA(Arg) + 13 Asn-tRNA(Asn) + 12 Asp-tRNA(Asp) + 5 Cys-tRNA(Cys) + 10 Gln-tRNA(Gln) + 14 Glu-tRNA(Glu) + 11 Gly-tRNA(Gly) + 7 His-tRNA(His) + 16 Ile-tRNA(Ile) + 20 Leu-tRNA(Leu) + 17 Lys-tRNA(Lys) + 4 Met-tRNA(Met) + 13 Phe-tRNA(Phe) + 7 Pro-tRNA(Pro) + 11 Ser-tRNA(Ser) + 10 Thr-tRNA(Thr) + 2 Trp-tRNA(Trp) + 6 Tyr-tRNA(Tyr) + 19 Val-tRNA(Val) -> 894 H+ + 894 phosphate + 447 ADP + 447 GDP + 17 tRNA(Ala) + 9 tRNA(Arg) + 13 tRNA(Asn) + 12 tRNA(Asp) + 5 tRNA(Cys) + 10 tRNA(Gln) + 14 tRNA(Glu) + 11 tRNA(Gly) + 7 tRNA(His) + 16 tRNA(Ile) + 20 tRNA(Leu) + 17 tRNA(Lys) + 4 tRNA(Met) + 13 tRNA(Phe) + 7 tRNA(Pro) + 11 tRNA(Ser) + 10 tRNA(Thr) + 2 tRNA(Trp) + 6 tRNA(Tyr) + 19 tRNA(Val) + YFL060C_peptide | cytoplasm | - | - | -
r_YFL061W_peptide_translation | 906 H2O + 453 ATP + 453 GTP + 18 Ala-tRNA(Ala) + 13 Arg-tRNA(Arg) + 12 Asn-tRNA(Asn) + 14 Asp-tRNA(Asp) + 3 Cys-tRNA(Cys) + 8 Gln-tRNA(Gln) + 11 Glu-tRNA(Glu) + 12 Gly-tRNA(Gly) + 6 His-tRNA(His) + 14 Ile-tRNA(Ile) + 19 Leu-tRNA(Leu) + 7 Lys-tRNA(Lys) + 4 Met-tRNA(Met) + 9 Phe-tRNA(Phe) + 11 Pro-tRNA(Pro) + 13 Ser-tRNA(Ser) + 20 Thr-tRNA(Thr) + 3 Trp-tRNA(Trp) + 9 Tyr-tRNA(Tyr) + 20 Val-tRNA(Val) -> 906 H+ + 906 phosphate + 453 ADP + 453 GDP + 18 tRNA(Ala) + 13 tRNA(Arg) + 12 tRNA(Asn) + 14 tRNA(Asp) + 3 tRNA(Cys) + 8 tRNA(Gln) + 11 tRNA(Glu) + 12 tRNA(Gly) + 6 tRNA(His) + 14 tRNA(Ile) + 19 tRNA(Leu) + 7 tRNA(Lys) + 4 tRNA(Met) + 9 tRNA(Phe) + 11 tRNA(Pro) + 13 tRNA(Ser) + 20 tRNA(Thr) + 3 tRNA(Trp) + 9 tRNA(Tyr) + 20 tRNA(Val) + YFL061W_peptide | cytoplasm | - | - | -
r_YFR015C_peptide_translation | 2838 H2O + 1419 ATP + 1419 GTP + 47 Ala-tRNA(Ala) + 39 Arg-tRNA(Arg) + 43 Asn-tRNA(Asn) + 50 Asp-tRNA(Asp) + 7 Cys-tRNA(Cys) + 18 Gln-tRNA(Gln) + 48 Glu-tRNA(Glu) + 43 Gly-tRNA(Gly) + 21 His-tRNA(His) + 34 Ile-tRNA(Ile) + 72 Leu-tRNA(Leu) + 41 Lys-tRNA(Lys) + 14 Met-tRNA(Met) + 34 Phe-tRNA(Phe) + 29 Pro-tRNA(Pro) + 37 Ser-tRNA(Ser) + 38 Thr-tRNA(Thr) + 8 Trp-tRNA(Trp) + 31 Tyr-tRNA(Tyr) + 55 Val-tRNA(Val) -> 2838 H+ + 2838 phosphate + 1419 ADP + 1419 GDP + 47 tRNA(Ala) + 39 tRNA(Arg) + 43 tRNA(Asn) + 50 tRNA(Asp) + 7 tRNA(Cys) + 18 tRNA(Gln) + 48 tRNA(Glu) + 43 tRNA(Gly) + 21 tRNA(His) + 34 tRNA(Ile) + 72 tRNA(Leu) + 41 tRNA(Lys) + 14 tRNA(Met) + 34 tRNA(Phe) + 29 tRNA(Pro) + 37 tRNA(Ser) + 38 tRNA(Thr) + 8 tRNA(Trp) + 31 tRNA(Tyr) + 55 tRNA(Val) + YFR015C_peptide | cytoplasm | - | - | -